Lactobacillus plantarum strain O2T60C (Tjmoutinho/Lactobacillus): Phosphonate and phosphinate metabolism
Organism: Lactiplantibacillus plantarum
3 reactions and 3 genes.
The model file names no subsystems; reactions are grouped by the subsystem or pathway that their identifiers have in BiGG, VMH, KEGG or MetaCyc, so a group may be only a fragment of its pathway.

1. CTP:ethanolamine-phosphate cytidylyltransferase, EC 2.7.7.14
   CTP + Ciliatine <=> PPi + H+ + CMPciliatine  (cytosol)
   Genes: 1590_._479_._peg_._179

2. (2-Aminoethyl)phosphonate:pyruvate aminotransferase, EC 2.6.1.37
   Pyruvate + Ciliatine <=> L-Alanine + Phosphonoacetaldehyde  (cytosol)
   Genes: 1590_._479_._peg_._1962

3. 2-Phosphonoacetaldehyde phosphonohydrolase, EC 3.11.1.1
   H2O + Phosphonoacetaldehyde => Phosphate + H+ + Acetaldehyde  (cytosol)
   Genes: 1590_._479_._peg_._1963